Model Exported from COBRA Toolbox (Robaina/cgem_galapagos): Fake Transport Reaction
Organism: Prochlorococcus marinus subsp. pastoris str. CCMP1986
21 reactions.

reaction | equation | compartment | EC | gene rule | PMID
Fake Amino Sugars Transport | Amino sugars pool [cytoplasm] ⇌ Amino sugars pool [extracellular] | several | - | - | -
Fake Amino Acids Transport | Amino Acid Pool biomass precursor [cytoplasm] ⇌ amino acid pool e [extracellular] | several | - | - | -
Fake A35bp Transport | Adenosine 3_5-bisphosphate [cytoplasm] ⇌ Adenosine 3_5-bisphosphate [extracellular] | several | - | - | -
Fake acp Transport | Acyl-carrier protein [cytoplasm] ⇌ Acyl-carrier protein [extracellular] | several | - | - | -
Fake Apo acp Transport | Apo-(acyl-carrier-protein) [cytoplasm] ⇌ Apo-(acyl-carrier-protein) [extracellular] | several | - | - | -
Fake Thioredoxin Transport | Thioredoxin [cytoplasm] ⇌ Thioredoxin [extracellular] | several | - | - | -
Fake Free fatty acids Transport | Free fatty acids [cytoplasm] ⇌ Free fatty acids [extracellular] | several | - | - | -
Fake 7_Aminomethyl_7_carbaguanine Transport | 7-Aminomethyl-7-carbaguanine [cytoplasm] ⇌ 7-Aminomethyl-7-carbaguanine [extracellular] | several | - | - | -
Fake Artificial_protein Transport | Artificial Protein biomass precursor [cytoplasm] ⇌ Artificial Protein biomass precursor [extracellular] | several | - | - | -
Vitamin B12 Transport | Cobamide coenzyme [cytoplasm] ⇌ Cobamide coenzyme [extracellular] | several | - | - | -
Fake FAD Transport | FAD [cytoplasm] ⇌ FAD [extracellular] | several | - | - | -
Glycolaldehyde Transport | Glycolaldehyde [cytoplasm] ⇌ Glycolaldehyde [extracellular] | several | - | - | -
Fake Lipoylprotein Transport | Lipoylprotein [cytoplasm] ⇌ Lipoylprotein [extracellular] | several | - | - | -
Fake Menaquinone Transport | Menaquinone [cytoplasm] ⇌ Menaquinone [extracellular] | several | - | - | -
Methanol Transport | Methanol [cytoplasm] ⇌ Methanol [extracellular] | several | - | - | -
Fake Nicotinate Transport | Nicotinate [cytoplasm] ⇌ Nicotinate [extracellular] | several | - | - | -
Fake S-Adenosyl-4-methylthio-2-oxobutanoate Release | S-Adenosyl-4-methylthio-2-oxobutanoate [cytoplasm] ⇌ S-Adenosyl-4-methylthio-2-oxobutanoate [extracellular] | several | - | - | -
FakeS_Methyl_5_thio_D_ribose Release | S-Methyl-5-thio-D-ribose [cytoplasm] ⇌ S-Methyl-5-thio-D-ribose [extracellular] | several | - | - | -
Fake THF polyglutamate Transport | THF-polyglutamate [cytoplasm] ⇌ THF-polyglutamate [extracellular] | several | - | - | -
Fake Thiamin diphosphate Transport | Thiamin diphosphate [cytoplasm] ⇌ Thiamin diphosphate [extracellular] | several | - | - | -
Fake tRNA Transport | tRNA [cytoplasm] ⇌ tRNA [extracellular] | several | - | - | -